One subsystem of AGORA2 Streptococcus pneumoniae GA11426, a genome-scale metabolic model of Streptococcus pneumoniae GA11426, version 2.01: 3 reactions.

1. beta-glucuronidase, hyaluronan degradation, EC 3.2.1.31
   H2O + hyaluronan -> D-glucuronate + hyaluronan degradation product 1  (extracellular space)

2. beta-N-acetylhexosaminidase, hyaluronan degradation, EC 3.2.1.52
   H2O + hyaluronan degradation product 1 -> N-acetyl-D-glucosamine + hyaluronan biosynthesis, precursor 1  (extracellular space)

3. beta-glucuronidase, hyaluronan degradation, EC 3.2.1.31
   2 H2O + hyaluronan biosynthesis, precursor 1 -> N-acetyl-D-glucosamine + D-glucuronate  (extracellular space)

Subsystem: Hyaluronan metabolism